One subsystem of 16bestgem Phytophthora infestans, a genome-scale metabolic model of Phytophthora infestans: 4 reactions and 14 genes.

reaction | equation | compartment | EC | gene rule | PMID
(Z)-hexadec-11-enoyl-[acyl-carrier protein]:malonyl-[acyl-carrier protein] C-acyltransferase (decarboxylating) | a palmitoleoyl-[acp] + a malonyl-[acp] + H+ => an (11Z)-3-oxooctadec-11-enoyl-[acp] + CO2 + a soluble [acyl-carrier protein] | cytosol | - | (PITG_00300T0) or (PITG_03873T0) | -
3-oxo-cis-vaccenoyl-[acyl-carrier protein] reductase | an (11Z)-3-oxooctadec-11-enoyl-[acp] + NADPH + H+ => a (3R,11Z)-3-hydroxyoctadec-11-enoyl-[acp] + NADP+ | cytosol | - | (PITG_05939T0) or (PITG_00451T0) or (PITG_13257T0) or (PITG_19054T0 and PITG_08421T0 and PITG_02607T0) | -
RXN-9558 | a (2E,11Z)-octadeca-2,11-dienoyl-[acp] + NADH + H+ => a cis-vaccenoyl-[acp] + NAD+ | cytosol | - | (PITG_15045T0) or (PITG_04333T0) or (PITG_05196T0) or (PITG_04335T0) | -
RXN-9555 | a cis-vaccenoyl-[acp] + H2O => cis-vaccenate + a soluble [acyl-carrier protein] + H+ | cytosol | - | (PITG_00211T0 and PITG_21127T0) or (PITG_21127T0) | -

Genes: PITG_00300T0, PITG_03873T0, PITG_00211T0, PITG_21127T0, PITG_05939T0, PITG_00451T0, PITG_13257T0, PITG_19054T0, PITG_08421T0, PITG_02607T0, PITG_15045T0, PITG_04333T0, PITG_05196T0, PITG_04335T0

Subsystem: cis-vaccenate biosynthesis